AGORA2 Streptococcus pneumoniae PNI0006: Pyrimidine catabolism
Organism: Streptococcus pneumoniae PNI0006
7 reactions and 8 genes.

1. DCMP Deaminase, EC 3.5.4.12
   dCMP + Water + proton ⇌ dUMP + Ammonium  (cytosol)
   Genes: PNI0006_RS06620
   Rhea 22927; KEGG R01663; MetaNetX MNXR97185

2. Deoxycytidine Deaminase, EC 3.5.4.5
   Deoxycytidine + Water + proton → Deoxyuridine + Ammonium  (cytosol)
   Genes: PNI0006_RS07105 or PNI0006_RS09300
   Rhea 13436; KEGG R02485; MetaNetX MNXR97207

3. NAD dependent dihydoorotic acid dehydrogenase
   (S)-dihydroorotate + Nicotinamide adenine dinucleotide → proton + Nicotinamide adenine dinucleotide - reduced + Orotate  (cytosol)
   Genes: 1159088.3.958_10.peg or 1159088.3.959_11.peg

4. DUTP Diphosphatase, EC 3.6.1.-, 3.6.1.23, 3.6.1.9
   dUTP + Water → dUMP + proton + Diphosphate  (cytosol)
   Genes: PNI0006_RS03415
   Rhea 10251; KEGG R02100; MetaNetX MNXR97822

5. Cytidine Deaminase, EC 3.5.4.5
   Cytidine + Water + proton → Ammonium + Uridine  (cytosol)
   Genes: PNI0006_RS07105 or PNI0006_RS09300
   Rhea 16072; KEGG R01878; MetaNetX MNXR97039

6. Pyrimidine-Nucleoside Phosphorylase (Uracil), EC 2.4.2.2, 2.4.2.3
   hydrogenphosphate + Uridine ⇌ alpha-D-Ribose 1-phosphate + uracil  (cytosol)
   Genes: PNI0006_RS07095 or PNI0006_RS03645
   Rhea 24391; KEGG R01876; MetaNetX MNXR103377

7. pyrimidine nucleoside phosphorylase cytosine, EC 2.4.2.2
   cytosine + alpha-D-Ribose 1-phosphate ⇌ Cytidine + hydrogenphosphate  (cytosol)
   Genes: PNI0006_RS07095
   MetaNetX MNXR4547

Genes: PNI0006_RS07105, PNI0006_RS09300, PNI0006_RS06620, 1159088.3.958_10.peg, 1159088.3.959_11.peg, PNI0006_RS03415, PNI0006_RS07095, PNI0006_RS03645